One subsystem of AGORA2 Ruminococcaceae nov ERR1022299, a genome-scale metabolic model of Ruminococcaceae nov ERR1022299, version 2.01: 5 reactions and 4 genes.

1. N-acetylglutamate synthase, EC 2.3.1.1
   Acetyl-CoA + L-glutamate -> N-acetyl-L-glutamate(2-) + CoA + H+  (cytosol)
   Genes: ERR1022299.contigs.RAST.CDS.781
   MetaNetX MNXR30582

2. N-acetyl-g-glutamyl-phosphate reductase, EC 1.2.1.38
   2-acetamido-5-oxopentanoate + NADP+ + phosphate <-> N-acetyl-L-gamma-glutamyl phosphate(3-) + H+ + NADPH  (cytosol)
   Genes: ERR1022299.contigs.RAST.CDS.780
   MetaNetX MNXR571

3. L-Glutamate 5-Semialdehyde Dehydratase (Spontaneous)
   L-Glutamate 5-semialdehyde -> 1-Pyrroline-5-carboxylate + H2O + H+  (cytosol)
   Rhea 28237; KEGG R03314; MetaNetX MNXR99897

4. ornithine carbamoyltransferase, EC 2.1.3.3
   Carbamoyl phosphate + Ornithine <-> L-citrulline + H+ + phosphate  (cytosol)
   Genes: ERR1022299.contigs.RAST.CDS.784
   MetaNetX MNXR51003

5. Spermidine Synthase, EC 2.5.1.16
   S-Adenosylmethioninamine + Putrescine -> 5-Methylthioadenosine + H+ + Spermidine  (cytosol)
   Genes: ERR1022299.contigs.RAST.CDS.2717
   KEGG R01920; MetaNetX MNXR95860

Genes: ERR1022299.contigs.RAST.CDS.781, ERR1022299.contigs.RAST.CDS.780, ERR1022299.contigs.RAST.CDS.784, ERR1022299.contigs.RAST.CDS.2717

Subsystem: Urea cycle